Lysine biosynthesis in Gardnerella vaginalis
Subsystem of 2702.147 (emmamglass/Gardnerella_Pangenome), a genome-scale metabolic model of Gardnerella vaginalis. It holds 4 reactions and 7 genes.
The model file names no subsystems; reactions are grouped by the subsystem or pathway that their identifiers have in BiGG, VMH, KEGG or MetaCyc, so a group may be only a fragment of its pathway.
Identifiers like sale:EPH95_01990 are KEGG genes, often of other species, which seem to stand in for this genome's matching genes.

1. Acetyl-L,L-diaminopimelate aminotransferase, EC 2.6.1.-
   2-Oxoglutarate + N-acetyl-LL-2,6-diaminopimelate <-> L-2-Acetamido-6-oxopimelate + L-Glutamate  (cytosol)
   Genes: sale:EPH95_01990

2. Udp-N-Acetylmuramoyl-L-Alanyl-D-Glutamate:(L)-Meso-2,6-Diaminoheptanedioate Gamma-Ligase (Adp-Forming), EC 6.3.2.13
   meso-2,6-Diaminopimelate + UDP-N-acetylmuramoyl-L-alanyl-D-glutamate + ATP -> UDP-N-acetylmuramoyl-L-alanyl-D-gamma-glutamyl-meso-2-6-diaminopimelate + ADP + Phosphate + H+  (cytosol)
   Genes: mfi:DSM1535_2423 or pacd:EGX94_09825 or blo:BL1356

3. UDP-N-acetylmuramoyl-L-alanyl-D-glutamyl-meso-2,6-diaminopimeloyl-D-alanyl-D-alanine synthetase, EC 6.3.2.10, 6.3.2.15
   ATP + Ala-Ala + UDP-N-acetylmuramoyl-L-alanyl-D-gamma-glutamyl-meso-2-6-diaminopimelate <-> ADP + Phosphate + H+ + UDP-N-acetylmuramoyl-L-alanyl-D-glutamyl-6-carboxy-L-lysyl-D-alanyl- D-alanine  (cytosol)
   Genes: thu:AC731_011185 or gva:HMPREF0424_1105

4. N-Succinyl-LL-2,6-diaminoheptanedioate amidohydrolase, EC 3.5.1.18
   N-Succinyl-L-2,6-diaminopimelate + H2O <-> LL-2,6-Diaminopimelate + Succinate  (cytosol)
   Genes: stv:V470_09210

Genes: sale:EPH95_01990, mfi:DSM1535_2423, pacd:EGX94_09825, blo:BL1356, stv:V470_09210, thu:AC731_011185, gva:HMPREF0424_1105